# Nucleotide metabolism - Candidate division TM6 bacterium GW2011_GWF2_28_16
KEGG pathway tmg01232
Organism: Candidate division TM6 bacterium GW2011_GWF2_28_16 (Prokaryotes > Bacteria > Bacteria incertae sedis > Bacteria candidate phyla)
The steps and any description are KEGG's general ones. This genome's genes are matched to them by orthology.
Only part of this genome's gene assignments is listed here.
Class: Pathway map

## Pyrimidine ribonucleotide biosynthesis, UMP => UDP/UTP,CDP/CTP (module M00052, complete in this genome)
1. UMP <=> UDP. ATP + UMP <=> ADP + UDP (R00158, EC 2.7.4.22). Catalysed by uridylate kinase: pyrH (US01_C0001G0728).
2. UDP <=> UTP. ATP + UDP <=> ADP + UTP (R00156, EC 2.7.4.6). Catalysed by nucleoside-diphosphate kinase: US01_C0001G0896.
3. UTP => CTP. ATP + UTP + Ammonia <=> ADP + Orthophosphate + CTP (R00571, EC 6.3.4.2). Catalysed by CTP synthase: US01_C0001G0617. Alternatively: ATP + UTP + L-Glutamine + H2O <=> ADP + Orthophosphate + CTP + L-Glutamate (R00573, EC 6.3.4.2). Catalysed by CTP synthase: US01_C0001G0617.
4. CTP <=> CDP. ATP + CDP <=> ADP + CTP (R00570, EC 2.7.4.6). Catalysed by nucleoside-diphosphate kinase: US01_C0001G0896.

## Adenine ribonucleotide biosynthesis, IMP => ADP,ATP (module M00049, complete in this genome)
1. IMP => N6-(1,2-Dicarboxyethyl)-AMP. GTP + IMP + L-Aspartate <=> GDP + Orthophosphate + N6-(1,2-Dicarboxyethyl)-AMP (R01135, EC 6.3.4.4). Catalysed by adenylosuccinate synthase: US01_C0001G0393.
2. N6-(1,2-Dicarboxyethyl)-AMP => AMP. N6-(1,2-Dicarboxyethyl)-AMP <=> Fumarate + AMP (R01083, EC 4.3.2.2). Catalysed by adenylosuccinate lyase: purB (US01_C0001G0392).
3. AMP <=> ADP. ATP + AMP <=> 2 ADP (R00127, EC 2.7.4.3). Catalysed by adenylate kinase: US01_C0001G0226.
4. ADP <=> ATP. ATP + NDP <=> ADP + Nucleoside triphosphate (R00331, EC 2.7.4.6). Catalysed by nucleoside-diphosphate kinase: US01_C0001G0896.

## Pyrimidine deoxyribonucleotide biosynthesis, UDP => dTTP (module M00938, partly present)
1. UDP <=> dUDP. Reaction R02018.
2. dUDP <=> dUTP. ATP + dUDP <=> ADP + dUTP (R02331, EC 2.7.4.6). Catalysed by nucleoside-diphosphate kinase: US01_C0001G0896.
3. dUTP => dUMP. dUTP + H2O <=> dUMP + Diphosphate (R02100, EC 3.6.1.23). Catalysed by dUTP diphosphatase: US01_C0001G0829.
4. dUMP => dTMP. dUMP + 5,10-Methylenetetrahydrofolate <=> Dihydrofolate + dTMP (R02101, EC 2.1.1.45). Catalysed by thymidylate synthase: thyA (US01_C0001G0834).
5. dTMP => dTDP. ATP + dTMP <=> ADP + dTDP (R02094, EC 2.7.4.9). Catalysed by dTMP kinase: US01_C0001G0827.
6. dTDP <=> dTTP. ATP + dTDP <=> ADP + dTTP (R02093, EC 2.7.4.6). Catalysed by nucleoside-diphosphate kinase: US01_C0001G0896.

## Deoxyribonucleotide biosynthesis, ADP/GDP/CDP/UDP => dATP/dGTP/dCTP/dUTP (module M00053, partly present)
1. ADP => dADP. Reaction R02017.
2. dADP <=> dATP. ATP + dADP <=> ADP + dATP (R01137, EC 2.7.4.6). Catalysed by nucleoside-diphosphate kinase: US01_C0001G0896.
3. New starting compound: GDP => dGDP. Reaction R02019.
4. dGDP <=> dGTP. ATP + dGDP <=> ADP + dGTP (R01857, EC 2.7.4.6). Catalysed by nucleoside-diphosphate kinase: US01_C0001G0896.
5. New starting compound: CDP => dCDP. Reaction R02024.
6. dCDP <=> dCTP. ATP + dCDP <=> ADP + dCTP (R02326, EC 2.7.4.6). Catalysed by nucleoside-diphosphate kinase: US01_C0001G0896.
7. New starting compound: UDP <=> dUDP. Reaction R02018.
8. dUDP <=> dUTP. Reaction R02331 (US01_C0001G0896), as in step 2 of module M00938.

## Guanine ribonucleotide biosynthesis, IMP => GDP,GTP (module M00050, partly present)
1. IMP => Xanthosine 5'-phosphate. IMP + NAD+ + H2O <=> Xanthosine 5'-phosphate + NADH + H+ (R01130, EC 1.1.1.205). Catalysed by IMP dehydrogenase: guaB1 (US01_C0001G0247).
2. Xanthosine 5'-phosphate => GMP. Reaction R01230 or R01231.
3. GMP <=> GDP. Reaction R00332.
4. GDP <=> GTP. ATP + GDP <=> ADP + GTP (R00330, EC 2.7.4.6). Catalysed by nucleoside-diphosphate kinase: US01_C0001G0896.

## Further reactions
- IMP => Inosine. IMP + H2O <=> Inosine + Orthophosphate (R01126, EC 3.1.3.5). Catalysed by 5'-nucleotidase: US01_C0001G0793.
- AMP => Adenosine. AMP + H2O <=> Adenosine + Orthophosphate (R00183, EC 3.1.3.5). Catalysed by 5'-nucleotidase: US01_C0001G0793.
- GMP => Guanosine. GMP + H2O <=> Guanosine + Orthophosphate (R01227, EC 3.1.3.5). Catalysed by 5'-nucleotidase: US01_C0001G0793.
- dGMP => Deoxyguanosine. dGMP + H2O <=> Deoxyguanosine + Orthophosphate (R01968, EC 3.1.3.5). Catalysed by 5'-nucleotidase: US01_C0001G0793.
- Uracil => UMP. UMP + Diphosphate <=> Uracil + 5-Phospho-alpha-D-ribose 1-diphosphate (R00966, EC 2.4.2.9). Catalysed by uracil phosphoribosyltransferase: US01_C0001G0262.
- UMP => Uridine. UMP + H2O <=> Uridine + Orthophosphate (R00963, EC 3.1.3.5). Catalysed by 5'-nucleotidase: US01_C0001G0793.
- CMP => Cytidine. CMP + H2O <=> Cytidine + Orthophosphate (R00511, EC 3.1.3.5). Catalysed by 5'-nucleotidase: US01_C0001G0793.
- CMP <=> CDP. ATP + CMP <=> ADP + CDP (R00512, EC 2.7.4.25). Catalysed by CMP/dCMP kinase: US01_C0001G0124, US01_C0001G0131.
- dCMP => dUMP. dCMP + H2O <=> dUMP + Ammonia (R01663, EC 3.5.4.12). Catalysed by dCMP deaminase: US01_C0001G0836.
- dUMP => dUDP. ATP + dUMP <=> ADP + dUDP (R02098, EC 2.7.4.9). Catalysed by dTMP kinase: US01_C0001G0827.
- dUMP => Deoxyuridine. dUMP + H2O <=> Deoxyuridine + Orthophosphate (R02102, EC 3.1.3.5). Catalysed by 5'-nucleotidase: US01_C0001G0793.
- dCMP => Deoxycytidine. dCMP + H2O <=> Deoxycytidine + Orthophosphate (R01664, EC 3.1.3.5). Catalysed by 5'-nucleotidase: US01_C0001G0793.
- dCMP <=> dCDP. ATP + dCMP <=> ADP + dCDP (R01665, EC 2.7.4.25). Catalysed by CMP/dCMP kinase: US01_C0001G0124, US01_C0001G0131.
- dTMP => Thymidine. dTMP + H2O <=> Thymidine + Orthophosphate (R01569, EC 3.1.3.5). Catalysed by 5'-nucleotidase: US01_C0001G0793.
- Adenosine <=> AMP. ATP + Adenosine <=> ADP + AMP (R00185, EC 2.7.1.20). Catalysed by adenosine kinase: adoK (US01_C0001G0519).
- Xanthosine 5'-phosphate => Xanthosine. Xanthosine 5'-phosphate + H2O <=> Xanthosine + Orthophosphate (R02719, EC 3.1.3.5). Catalysed by 5'-nucleotidase: US01_C0001G0793.
- XTP => Xanthosine 5'-phosphate. XTP + H2O <=> Xanthosine 5'-phosphate + Diphosphate (R02720, EC 3.6.1.66). Catalysed by XTP/dITP diphosphohydrolase: rdgB (US01_C0001G0431).
- dIDP <=> dITP. ATP + dIDP <=> ADP + dITP (R03530, EC 2.7.4.6). Catalysed by nucleoside-diphosphate kinase: US01_C0001G0896.
- dITP => 2'-Deoxyinosine 5'-phosphate. dITP + H2O <=> 2'-Deoxyinosine 5'-phosphate + Diphosphate (R03531, EC 3.6.1.66). Catalysed by XTP/dITP diphosphohydrolase: rdgB.
- 2'-Deoxyinosine 5'-phosphate => Deoxyinosine. 2'-Deoxyinosine 5'-phosphate + H2O <=> Deoxyinosine + Orthophosphate (R12958, EC 3.1.3.5). Catalysed by 5'-nucleotidase: US01_C0001G0793.
- XTP => XDP. XTP + H2O <=> XDP + Orthophosphate (R12589, EC 3.6.1.73). Catalysed by inosine/xanthosine triphosphatase: US01_C0001G0175.
- ITP => IDP. ITP + H2O <=> IDP + Orthophosphate (R00719, EC 3.6.1.73). Catalysed by inosine/xanthosine triphosphatase: US01_C0001G0175.
- IDP <=> ITP. ATP + IDP <=> ADP + ITP (R00722, EC 2.7.4.6). Catalysed by nucleoside-diphosphate kinase: US01_C0001G0896.
- dAMP <=> dADP. ATP + dAMP <=> ADP + dADP (R01547, EC 2.7.4.3). Catalysed by adenylate kinase: US01_C0001G0226.
- dAMP => Deoxyadenosine. dAMP + H2O <=> Deoxyadenosine + Orthophosphate (R02088, EC 3.1.3.5). Catalysed by 5'-nucleotidase: US01_C0001G0793.

## Modules complete in this genome
- Adenine ribonucleotide biosynthesis, IMP => ADP,ATP (M00049)
- Pyrimidine ribonucleotide biosynthesis, UMP => UDP/UTP,CDP/CTP (M00052)
